Inorganic Sulfur Assimilation in Sinorhizobium meliloti 1021
Subsystem of Sinorhizobium_meliloti_1021_SEED_model (yw595/SEED), a genome-scale metabolic model of Sinorhizobium meliloti 1021. It holds 7 reactions and 10 genes.

reaction | equation | compartment | EC | gene rule | PMID
ATP:sulfate adenylyltransferase | ATP + Sulfate + H+ ⇌ PPi + APS | cytosol | 2.7.7.4 | (peg.2236) or (peg.2237) or (peg.468 and peg.469) or (peg.5362) or (peg.5363) | -
ATP:adenylylsulfate 3'-phosphotransferase | ATP + APS ⇌ ADP + 3-phosphoadenylylsulfate | cytosol | 2.7.1.25 | (peg.469) or (peg.5363) | -
adenosine 3',5'-bisphosphate,sulfite:oxidized-thioredoxin oxidoreductase | 3-phosphoadenylylsulfate + trdrd → Adenosine 3-5-bisphosphate + Sulfite + trdox | cytosol | 1.8.4.8 | peg.2238 | -
Adenosine 3',5'-bisphosphate 3'(2')-phosphohydrolase | H2O + Adenosine 3-5-bisphosphate → Phosphate + AMP + H+ | cytosol | 3.1.3.7 | peg.5364 | -
hydrogen-sulfide:NADP+ oxidoreductase | 3 NADPH + 4 H+ + Sulfite → 3 H2O + 3 NADP + H2S | cytosol | 1.8.2.2 | peg.2765 | -
APSPTi | APS + trdrd → AMP + Sulfite + trdox | cytosol | 1.8.4.10 | peg.2238 | -
Ferredoxin:NADP+ oxidoreductase | NADP + H+ + Reducedferredoxin ⇌ NADPH + Oxidizedferredoxin | cytosol | 1.18.1.2 | peg.2767 | -

Genes: peg.2238, peg.2236, peg.2237, peg.468, peg.469, peg.5362, peg.5363, peg.2767, peg.5364, peg.2765